output_orthofinder_from_HS (PaulineGHG/aucomana): NAD de novo biosynthesis I (from aspartate)
Organism: an organism or community that the file does not name
5 reactions and 5 genes.

1. L-aspartate oxidase
   L-aspartate + dioxygen → H+ + 2-iminosuccinate + hydrogen peroxide  (cytosol)
   Genes: ECIAI1_2688

2. quinolinate synthetase complex, A subunit
   2-iminosuccinate + glycerone phosphate → quinolinate + 2 H2O + phosphate  (cytosol)
   Genes: ECIAI1_0718

3. nicotinate-nucleotide diphosphorylase (carboxylating)
   5-phospho-α-D-ribose 1-diphosphate + quinolinate + 2 H+ → CO2 + β-nicotinate D-ribonucleotide + diphosphate  (cytosol)
   Genes: ECIAI1_0106

4. nicotinate (nicotinamide) nucleotide adenylyltransferase
   ATP + H+ + β-nicotinate D-ribonucleotide → nicotinate adenine dinucleotide + diphosphate  (cytosol)
   Genes: ECIAI1_0623

5. NAD+ synthetase
   nicotinate adenine dinucleotide + ammonium + ATP → H+ + AMP + diphosphate + NAD+  (cytosol)
   Genes: ECIAI1_1801

Genes: ECIAI1_2688, ECIAI1_1801, ECIAI1_0623, ECIAI1_0718, ECIAI1_0106